A KEGG organism pathway
Organism: Rickettsia rickettsii Arizona (Prokaryotes > Bacteria > Alphaproteobacteria > Rickettsia)
Projected from a reference pathway through KEGG orthologs, so not all of it need apply to this organism.

Reaction sequence 1:
1) Acetyl-CoA + Oxaloacetate <=> Citrate. Citrate + CoA <=> Acetyl-CoA + H2O + Oxaloacetate (R00351, EC 2.3.3.1). Catalysed by citrate synthase: gltA (RPO_07220).
2) Citrate <=> Isocitrate. Citrate <=> cis-Aconitate + H2O (R01325, EC 4.2.1.3). Catalysed by aconitate hydratase A / 2-methylisocitrate dehydratase: RPO_06800. Then: Isocitrate <=> cis-Aconitate + H2O (R01900, EC 4.2.1.3). Catalysed by aconitate hydratase A / 2-methylisocitrate dehydratase: RPO_06800. Alternatively: Citrate <=> Isocitrate (R01324, EC 4.2.1.3). Catalysed by aconitate hydratase A / 2-methylisocitrate dehydratase: RPO_06800.
3) Isocitrate => 2-Oxoglutarate. Isocitrate + NADP+ <=> Oxalosuccinate + NADPH + H+ (R01899, EC 1.1.1.42). Catalysed by isocitrate dehydrogenase: RPO_02000. Then: Oxalosuccinate <=> 2-Oxoglutarate + CO2 (R00268, EC 1.1.1.42). Catalysed by isocitrate dehydrogenase: RPO_02000. Alternatively: Isocitrate + NADP+ <=> 2-Oxoglutarate + CO2 + NADPH + H+ (R00267, EC 1.1.1.42). Catalysed by isocitrate dehydrogenase: RPO_02000.
4) 2-Oxoglutarate + Enzyme N6-(lipoyl)lysine => [Dihydrolipoyllysine-residue succinyltransferase] S-succinyldihydrolipoyllysine. 2-Oxoglutarate + Thiamin diphosphate <=> 3-Carboxy-1-hydroxypropyl-ThPP + CO2 (R00621, EC 1.2.4.2). Catalysed by 2-oxoglutarate dehydrogenase E1 component: sucA (RPO_01300). Then: 3-Carboxy-1-hydroxypropyl-ThPP + Enzyme N6-(lipoyl)lysine <=> [Dihydrolipoyllysine-residue succinyltransferase] S-succinyldihydrolipoyllysine + Thiamin diphosphate (R03316, EC 1.2.4.2). Catalysed by 2-oxoglutarate dehydrogenase E1 component: sucA. Alternatively: 2-Oxoglutarate + Enzyme N6-(lipoyl)lysine <=> [Dihydrolipoyllysine-residue succinyltransferase] S-succinyldihydrolipoyllysine + CO2 (R01700, EC 1.2.4.2). Catalysed by 2-oxoglutarate dehydrogenase E1 component: sucA.
5) [Dihydrolipoyllysine-residue succinyltransferase] S-succinyldihydrolipoyllysine <=> Succinyl-CoA + Enzyme N6-(dihydrolipoyl)lysine. Succinyl-CoA + Enzyme N6-(dihydrolipoyl)lysine <=> CoA + [Dihydrolipoyllysine-residue succinyltransferase] S-succinyldihydrolipoyllysine (R02570, EC 2.3.1.61). Catalysed by 2-oxoglutarate dehydrogenase E2 component (dihydrolipoamide succinyltransferase): RPO_01290.
6) Enzyme N6-(dihydrolipoyl)lysine <=> Enzyme N6-(lipoyl)lysine. Enzyme N6-(dihydrolipoyl)lysine + NAD+ <=> Enzyme N6-(lipoyl)lysine + NADH + H+ (R07618, EC 1.8.1.4). Catalysed by dihydrolipoyl dehydrogenase: RPO_04325, RPO_06830.
7) Succinyl-CoA <=> Succinate. ATP + Succinate + CoA <=> ADP + Orthophosphate + Succinyl-CoA (R00405, EC 6.2.1.5). Catalysed by succinyl-CoA synthetase alpha subunit: RPO_03360; succinyl-CoA synthetase beta subunit: sucC (RPO_03365).
8) Succinate <=> Fumarate. Quinone + Succinate <=> Hydroquinone + Fumarate (R02164, EC 1.3.5.1). Catalysed by succinate dehydrogenase flavoprotein subunit: sdhA (RPO_00975); succinate dehydrogenase iron-sulfur subunit: sdhB (RPO_00425); succinate dehydrogenase cytochrome b subunit: RPO_00965; succinate dehydrogenase membrane anchor subunit: RPO_00970.
9) Fumarate <=> (S)-Malate. (S)-Malate <=> Fumarate + H2O (R01082, EC 4.2.1.2). Catalysed by fumarate hydratase, class II: fumC (RPO_05650).
10) (S)-Malate <=> Oxaloacetate. (S)-Malate + NAD+ <=> Oxaloacetate + NADH + H+ (R00342, EC 1.1.1.37). Catalysed by malate dehydrogenase: RPO_02935.

Reaction sequence 2:
1) Pyruvate + Thiamin diphosphate => 2-(alpha-Hydroxyethyl)thiamine diphosphate. Pyruvate + Thiamin diphosphate <=> 2-(alpha-Hydroxyethyl)thiamine diphosphate + CO2 (R00014, EC 1.2.4.1). Catalysed by pyruvate dehydrogenase E1 component subunit alpha: RPO_01965; pyruvate dehydrogenase E1 component subunit beta: RPO_01970.
2) 2-(alpha-Hydroxyethyl)thiamine diphosphate + Enzyme N6-(lipoyl)lysine <=> [Dihydrolipoyllysine-residue acetyltransferase] S-acetyldihydrolipoyllysine + Thiamin diphosphate (R03270, EC 1.2.4.1). Catalysed by pyruvate dehydrogenase E1 component subunit alpha: RPO_01965; pyruvate dehydrogenase E1 component subunit beta: RPO_01970.
3) [Dihydrolipoyllysine-residue acetyltransferase] S-acetyldihydrolipoyllysine <=> Acetyl-CoA + Enzyme N6-(dihydrolipoyl)lysine. Acetyl-CoA + Enzyme N6-(dihydrolipoyl)lysine <=> CoA + [Dihydrolipoyllysine-residue acetyltransferase] S-acetyldihydrolipoyllysine (R02569, EC 2.3.1.12). Catalysed by pyruvate dehydrogenase E2 component (dihydrolipoyllysine-residue acetyltransferase): RPO_03910.
- Alternative to steps 1-3: Pyruvate => Acetyl-CoA. Pyruvate + CoA + NAD+ <=> Acetyl-CoA + CO2 + NADH + H+ (R00209, EC 1.2.1.104). Catalysed by pyruvate dehydrogenase E1 component subunit alpha: RPO_01965; pyruvate dehydrogenase E1 component subunit beta: RPO_01970; dihydrolipoyl dehydrogenase: RPO_04325, RPO_06830; pyruvate dehydrogenase E2 component (dihydrolipoyllysine-residue acetyltransferase): RPO_03910.
4) Enzyme N6-(dihydrolipoyl)lysine <=> Enzyme N6-(lipoyl)lysine. Reaction R07618 (RPO_04325, RPO_06830), as in step 6 of reaction sequence 1.

The pathway described above: Citrate cycle (TCA cycle) - Rickettsia rickettsii Arizona
KEGG pathway rra00020
Class: Metabolism > Carbohydrate metabolism

Modules complete in this genome:
- Citrate cycle, first carbon oxidation, oxaloacetate => 2-oxoglutarate (M00010)
- Citrate cycle, second carbon oxidation, 2-oxoglutarate => oxaloacetate (M00011)
- Citrate cycle (TCA cycle, Krebs cycle) (M00009)
- Pyruvate oxidation, pyruvate => acetyl-CoA (M00307)
